Generated by homology with MetaCyc database (JunGeng/Microbiota-D3), a genome-scale metabolic model of an organism or community that the file does not name: subsystems with one or two reactions (part 2 of 3)

D-galacturonate degradation I
- 2-dehydro-3-deoxy-D-gluconate + ATP → 2-dehydro-3-deoxy-D-gluconate 6-phosphate + ADP + H+ in the system. 2-keto-3-deoxygluconate kinase;2-dehydro-3-deoxygluconokinase;2-keto-3-deoxy-gluconate kinase;2-dehydro-3-deoxy-D-gluconate kinase;2-dehydro-3-deoxygluconate kinase (EC 2.7.1.178, 2.7.1.45), encoded by WP_005358262.1.

alginate degradation
- 2-dehydro-3-deoxy-D-gluconate + ATP → 2-dehydro-3-deoxy-D-gluconate 6-phosphate + ADP + H+ in the system. 2-keto-3-deoxygluconate kinase;2-dehydro-3-deoxygluconokinase;2-keto-3-deoxy-gluconate kinase;2-dehydro-3-deoxy-D-gluconate kinase;2-dehydro-3-deoxygluconate kinase (EC 2.7.1.178, 2.7.1.45), encoded by WP_005358262.1.

D-arabinose degradation I
- D-Arabinose ⇌ D-ribulose in the system. D-arabinose isomerase (EC 5.3.1.3), encoded by WP_005355409.1.

D-arabinose degradation II
- D-Arabinose ⇌ D-ribulose in the system. D-arabinose isomerase (EC 5.3.1.3), encoded by WP_005355409.1.

3-dehydroquinate biosynthesis I
- D-erythrose 4-phosphate + phosphoenolpyruvate + H2O ⇌ 3-deoxy-D-arabino-heptulosonate 7-phosphate + phosphate in the system. 3-deoxy-7-phosphoheptulonate synthase;DAHP synthase (EC 2.5.1.54), encoded by WP_005352433.1 or WP_005357797.1.
- 3-deoxy-D-arabino-heptulosonate 7-phosphate → 3-dehydroquinate + phosphate in the system. 3-dehydroquinate synthase (EC 4.2.3.4), encoded by WP_005356995.1.

teichuronic acid biosynthesis (B. subtilis 168)
- UDP-N-acetyl-alpha-D-glucosamine ⇌ UDP-N-acetyl-alpha-D-galactosamine in the system. UDP-N-acetylglucosamine C4-epimerase;UDP-N-acetylgalactosamine 4-epimerase;UDP-N-acetylglucosamine 4-epimerase;UDP-N-acetylglucosamine 4'-epimerase;UDP-N-acetyl-glucosamine 4-epimerase (EC 5.1.3.7), encoded by WP_005353208.1.
- UDP-N-acetyl-alpha-D-galactosamine + di-trans,octa-cis-undecaprenyl phosphate → N-acetyl-alpha-D-galactosaminyldiphospho-ditrans,octacis-undecaprenol + UMP in the system. undecaprenyl-phosphate N-acetylgalactosaminyl 1-phosphate transferase;UDP-N-acetylgalactosamine-undecaprenyl-phosphate N-acetylgalactosaminephosphotransferase (EC 2.7.8.40), encoded by WP_005356287.1.

N6-L-threonylcarbamoyladenosine37-modified tRNA biosynthesis
- (L-threonylcarbamoyl)adenylate + 16S -rRNA adenine → AMP + N6-L-threonylcarbamoyladenine37-tRNAs in the system. N6-L-threonylcarbamoyladenine synthase (EC 2.3.1.234), encoded by WP_005354323.1.

UTP and CTP dephosphorylation I
- ATP + L-glutamine + UTP + H2O → ADP + CTP + L-glutamate + 2 H+ + phosphate in the system. CTP synthetase;CTP synthase (EC 6.3.4.2), encoded by WP_005355130.1.

UTP and CTP dephosphorylation II
- ATP + L-glutamine + UTP + H2O → ADP + CTP + L-glutamate + 2 H+ + phosphate in the system. CTP synthetase;CTP synthase (EC 6.3.4.2), encoded by WP_005355130.1.

L-phenylalanine biosynthesis I
- chorismate ⇌ prephenate in the system. chorismate mutase (EC 5.4.99.5), encoded by WP_019662752.1.
- prephenate + H+ ⇌ CO2 + 3-phenyl-2-oxopropanoate + H2O in the system. prephenate dehydratase (EC 4.2.1.51), encoded by WP_019662752.1.

L-phenylalanine biosynthesis II
- chorismate ⇌ prephenate in the system. chorismate mutase (EC 5.4.99.5), encoded by WP_019662752.1.

L-tyrosine biosynthesis I
- chorismate ⇌ prephenate in the system. chorismate mutase (EC 5.4.99.5), encoded by WP_019662752.1.

L-tyrosine biosynthesis II
- chorismate ⇌ prephenate in the system. chorismate mutase (EC 5.4.99.5), encoded by WP_019662752.1.
- L-arogenate + NADP+ → CO2 + NADPH + L-tyrosine in the system. arogenate dehydrogenase (EC 1.3.1.78), encoded by WP_005355391.1.

L-tyrosine biosynthesis III
- chorismate ⇌ prephenate in the system. chorismate mutase (EC 5.4.99.5), encoded by WP_019662752.1.

bacilysin biosynthesis
- chorismate ⇌ prephenate in the system. chorismate mutase (EC 5.4.99.5), encoded by WP_019662752.1.

salinosporamide A biosynthesis
- chorismate ⇌ prephenate in the system. chorismate mutase (EC 5.4.99.5), encoded by WP_019662752.1.
- 5-chloro-5-deoxyribose 1-phosphate + H2O → 5-chloro-5-deoxy-D-ribose + phosphate in the system. 5-chloro-5-deoxyribose 1 phosphate phosphatase, encoded by WP_005353136.1. PMID 19590008.

glycocholate metabolism (bacteria)
- glycocholate + H2O → cholate + glycine in the system. glycocholate hydrolase (EC 3.5.1.24), encoded by WP_005353233.1.

CMP phosphorylation
- ATP + CMP ⇌ ADP + CDP in the system. CMP kinase;cytidine monophosphate kinase (EC 2.7.4.14, 2.7.4.25), encoded by WP_005357268.1.
- ATP + CDP → ADP + CTP in the system. CDP kinase (EC 2.7.4.6), encoded by WP_005354335.1.

CDP-4-dehydro-3,6-dideoxy-D-glucose biosynthesis
- CTP + alpha-D-glucopyranose 1-phosphate + H+ ⇌ CDP-alpha-D-glucose + diphosphate in the system. alpha-D-glucose-1-phosphate cytidylyltransferase (EC 2.7.7.33), encoded by WP_005358266.1.
- CDP-alpha-D-glucose → CDP-4-dehydro-6-deoxy-alpha-D-glucose + H2O in the system. CDP-D-glucose-4,6-dehydratase (EC 4.2.1.45), encoded by WP_019662730.1.

tunicamycin biosynthesis
- UTP + H2O → diphosphate + H+ + UMP in the system. UTP diphosphatase;UTP pyrophosphatase (EC 3.6.1.9), encoded by WP_026347312.1. PMID 12218018.

lactose degradation III
- LACT + H2O → beta-D-galactopyranose + D-Glucose in the system. lactose beta-galactosidase;lactose galactohydrolase;lactase (EC 3.2.1.108), encoded by WP_005353421.1.

3-dehydroquinate biosynthesis II (archaea)
- ATP + L-aspartate → ADP + L-aspartyl-4-phosphate in the system. aspartate kinase;aspartokinase (EC 2.7.2.4), encoded by WP_005357368.1.
- L-aspartate 4-semialdehyde + NADP+ + phosphate ⇌ L-aspartyl-4-phosphate + NADPH + H+ in the system. aspartate semialdehyde dehydrogenase;aspartate-beta-semialdehyde dehydrogenase;aspartate-semialdehyde dehydrogenase (EC 1.2.1.11), encoded by WP_019662376.1.

L-homoserine biosynthesis
- ATP + L-aspartate → ADP + L-aspartyl-4-phosphate in the system. aspartate kinase;aspartokinase (EC 2.7.2.4), encoded by WP_005357368.1.
- L-aspartate 4-semialdehyde + NADP+ + phosphate ⇌ L-aspartyl-4-phosphate + NADPH + H+ in the system. aspartate semialdehyde dehydrogenase;aspartate-beta-semialdehyde dehydrogenase;aspartate-semialdehyde dehydrogenase (EC 1.2.1.11), encoded by WP_019662376.1.

ectoine biosynthesis
- ATP + L-aspartate → ADP + L-aspartyl-4-phosphate in the system. aspartate kinase;aspartokinase (EC 2.7.2.4), encoded by WP_005357368.1.
- L-aspartate 4-semialdehyde + NADP+ + phosphate ⇌ L-aspartyl-4-phosphate + NADPH + H+ in the system. aspartate semialdehyde dehydrogenase;aspartate-beta-semialdehyde dehydrogenase;aspartate-semialdehyde dehydrogenase (EC 1.2.1.11), encoded by WP_019662376.1.

grixazone biosynthesis
- ATP + L-aspartate → ADP + L-aspartyl-4-phosphate in the system. aspartate kinase;aspartokinase (EC 2.7.2.4), encoded by WP_005357368.1.
- L-aspartate 4-semialdehyde + NADP+ + phosphate ⇌ L-aspartyl-4-phosphate + NADPH + H+ in the system. aspartate semialdehyde dehydrogenase;aspartate-beta-semialdehyde dehydrogenase;aspartate-semialdehyde dehydrogenase (EC 1.2.1.11), encoded by WP_019662376.1.

norspermidine biosynthesis
- ATP + L-aspartate → ADP + L-aspartyl-4-phosphate in the system. aspartate kinase;aspartokinase (EC 2.7.2.4), encoded by WP_005357368.1.
- L-aspartate 4-semialdehyde + NADP+ + phosphate ⇌ L-aspartyl-4-phosphate + NADPH + H+ in the system. aspartate semialdehyde dehydrogenase;aspartate-beta-semialdehyde dehydrogenase;aspartate-semialdehyde dehydrogenase (EC 1.2.1.11), encoded by WP_019662376.1.

L-asparagine degradation I
- L-asparagine + H2O → ammonium + L-aspartate in the system. L-asparaginase (EC 3.5.1.38, 3.5.1.1), encoded by WP_005354201.1.

L-asparagine degradation III (mammalian)
- L-asparagine + H2O → ammonium + L-aspartate in the system. L-asparaginase (EC 3.5.1.38, 3.5.1.1), encoded by WP_005354201.1.

superpathway of L-aspartate and L-asparagine biosynthesis
- L-asparagine + H2O → ammonium + L-aspartate in the system. L-asparaginase (EC 3.5.1.38, 3.5.1.1), encoded by WP_005354201.1.

nitric oxide biosynthesis II (mammals)
- ATP + L-aspartate + L-citrulline → AMP + L-arginino-succinate + diphosphate + H+ in the system. arginosuccinate synthetase;argininosuccinate synthase (EC 6.3.4.5), encoded by WP_005352819.1.
- L-arginino-succinate ⇌ L-arginine + fumarate in the system. argininosuccinate lyase;argininosuccinase (EC 4.3.2.1), encoded by WP_005352823.1.

aminopropanol phosphate biosynthesis II
- aminoacetone + NADH + H+ → (R)-1-aminopropan-2-ol + NAD+ in the system. D-aminopropanol dehydrogenase (EC 1.1.1.75), encoded by WP_026347361.1.

melibiose degradation
- melibiose + H2O → Galactose + D-Glucose in the system. alpha-galactosidase;melibiose alpha-galactosidase (EC 3.2.1.22), encoded by WP_019662547.1. PMID 5418105, 976079.

trehalose degradation VI (periplasmic)
- alpha-D-glucopyranose ⇌ beta-D-glucopyranose in the system. aldose 1-epimerase (EC 5.1.3.3), encoded by WP_019662762.1.

acetaldehyde biosynthesis I
- ethanol + NAD+ ⇌ acetaldehyde + NADH + H+ in the system. alcohol dehydrogenase;ethanol dehydrogenase;NAD-dependent alcohol dehydrogenase;ethanol:NAD+ oxidoreductase (EC 1.1.1.1), encoded by WP_005353916.1.

chitin degradation to ethanol
- ethanol + NAD+ ⇌ acetaldehyde + NADH + H+ in the system. alcohol dehydrogenase;ethanol dehydrogenase;NAD-dependent alcohol dehydrogenase;ethanol:NAD+ oxidoreductase (EC 1.1.1.1), encoded by WP_005353916.1.

ethanol degradation I
- ethanol + NAD+ ⇌ acetaldehyde + NADH + H+ in the system. alcohol dehydrogenase;ethanol dehydrogenase;NAD-dependent alcohol dehydrogenase;ethanol:NAD+ oxidoreductase (EC 1.1.1.1), encoded by WP_005353916.1.
- acetaldehyde + CoA + NAD+ ⇌ acetyl-CoA + NADH + H+ in the system. acetaldehyde dehydrogenase (acylating);acetaldehyde dehydrogenase (acetylating);acylating aldehyde dehydrogenase (EC 1.2.1.10), encoded by WP_005353916.1.

ethanol degradation II
- ethanol + NAD+ ⇌ acetaldehyde + NADH + H+ in the system. alcohol dehydrogenase;ethanol dehydrogenase;NAD-dependent alcohol dehydrogenase;ethanol:NAD+ oxidoreductase (EC 1.1.1.1), encoded by WP_005353916.1.

pyruvate fermentation to ethanol II
- ethanol + NAD+ ⇌ acetaldehyde + NADH + H+ in the system. alcohol dehydrogenase;ethanol dehydrogenase;NAD-dependent alcohol dehydrogenase;ethanol:NAD+ oxidoreductase (EC 1.1.1.1), encoded by WP_005353916.1.

L-alanine biosynthesis I
- L-alanine ⇌ D-alanine in the system. alanine racemase (EC 5.1.1.1), encoded by WP_005353437.1.

L-alanine degradation I
- L-alanine ⇌ D-alanine in the system. alanine racemase (EC 5.1.1.1), encoded by WP_005353437.1.

L-arginine degradation IV (arginine decarboxylase/agmatine deiminase pathway)
- agmatine + H2O → ammonium + N-carbamoylputrescine in the system. agmatine deaminase;agmatine iminohydrolase;agmatine deiminase (EC 3.5.3.12), encoded by WP_019662490.1.
- N-carbamoylputrescine + 2 H+ + H2O → ammonium + CO2 + putrescine in the system. N-carbamoylputrescine amidohydrolase;N-carbamolyputrescine amidohydrolase (EC 3.5.1.53), encoded by WP_005357207.1.

putrescine biosynthesis II
- agmatine + H2O → ammonium + N-carbamoylputrescine in the system. agmatine deaminase;agmatine iminohydrolase;agmatine deiminase (EC 3.5.3.12), encoded by WP_019662490.1.
- N-carbamoylputrescine + 2 H+ + H2O → ammonium + CO2 + putrescine in the system. N-carbamoylputrescine amidohydrolase;N-carbamolyputrescine amidohydrolase (EC 3.5.1.53), encoded by WP_005357207.1.

adenine and adenosine salvage I
- adenosine + phosphate ⇌ adenine + alpha-D-ribose-1-phosphate in the system. adenosine phosphorylase (EC 2.4.2.1), encoded by WP_005357278.1.

adenine and adenosine salvage V
- adenosine + phosphate ⇌ adenine + alpha-D-ribose-1-phosphate in the system. adenosine phosphorylase (EC 2.4.2.1), encoded by WP_005357278.1.

L-methionine degradation I (to L-homocysteine)
- S-adenosyl-L-homocysteine + H2O → adenosine + L-homocysteine in the system. S-adenosylhomocysteine hydrolase;adenosylhomocysteinase (EC 3.3.1.1), encoded by WP_005352051.1.
- ATP + L-methionine + H2O → diphosphate + phosphate + S-Adenosyl-L-methionine in the system. methionine adenosyltransferase;S-adenosylmethionine synthetase;S-adenosylmethionine synthase (EC 2.5.1.6), encoded by WP_005355103.1.

S-adenosyl-L-methionine cycle II
- S-adenosyl-L-homocysteine + H2O → adenosine + L-homocysteine in the system. S-adenosylhomocysteine hydrolase;adenosylhomocysteinase (EC 3.3.1.1), encoded by WP_005352051.1.
- ATP + L-methionine + H2O → diphosphate + phosphate + S-Adenosyl-L-methionine in the system. methionine adenosyltransferase;S-adenosylmethionine synthetase;S-adenosylmethionine synthase (EC 2.5.1.6), encoded by WP_005355103.1.

L-cysteine biosynthesis I
- acetyl-CoA + L-serine → O-acetyl-L-serine + CoA in the system. serine acetyltransferase;serine O-acetyltransferase (EC 2.3.1.30), encoded by WP_015517893.1.
- O-acetyl-L-serine + hydrogen sulfide ⇌ acetate + L-cysteine + H+ in the system. cysteine synthase;L-cysteine synthase;O-acetylserine sulfhydrylase (EC 2.5.1.47), encoded by WP_005356488.1.

glyoxylate cycle
- citrate ⇌ cis-aconitate + H2O in the system. citrate hydro-lyase;citrate dehydratase;citrate hydro-lyase (cis-aconitate-forming);aconitase;aconitate hydratase;Cytoplasmic aconitate hydratase, encoded by WP_005353125.1.
- cis-aconitate + H2O ⇌ D-threo-isocitrate in the system. D-threo-isocitrate hydro-lyase (cis-aconitate-forming);aconitate hydratase;aconitase, encoded by WP_005353125.1.

CDP-ascarylose biosynthesis
- CDP-4-dehydro-3,6-dideoxy-alpha-D-glucose ⇌ CDP-3,6-dideoxy-D-glycero-4-hexulose in the system. CDP-3, 6-dideoxy-D-glycero-D-glycero-4-hexulose-5-epimerase, encoded by WP_005358273.1.

L-ornithine biosynthesis I
- 2-oxoglutarate + N-acetyl-L-ornithine ⇌ N-acetyl-L-glutamate 5-semialdehyde + L-glutamate in the system. acetylornithine aminotransferase;acetylornithine transaminase;N-acetylornithine aminotransferase (EC 2.6.1.11), encoded by WP_005352841.1.

L-homocysteine biosynthesis
- O-acetyl-L-homoserine + hydrogen sulfide ⇌ acetate + L-homocysteine + H+ in the system. O-acetylhomoserine sulfhydrylase (EC 2.5.1.49), encoded by WP_005352503.1 or WP_005357811.1.

L-valine biosynthesis
- H+ + 2 pyruvate → (S)-2-acetolactate + CO2 in the system. pyruvate:pyruvate acetaldehydetransferase (decarboxylating);alpha-acetolactate synthase;(S)-2-acetolactate synthase (EC 2.2.1.6), encoded by WP_005354922.1 or WP_005354936.1 or WP_005356985.1 or WP_005356988.1.
- (S)-2-acetolactate + NADPH + H+ → (2R)-2,3-dihydroxy-3-methylbutanoate + NADP+ in the system. (R)-2,3-dihydroxy-3-methylbutanoate isomeroreductase;(2R)-2,3-dihydroxy-3-methylbutanoate:NADP+ oxidoreductase (isomerizing) (EC 1.1.1.86), encoded by WP_005356989.1.

pyruvate fermentation to (R)-acetoin I
- H+ + 2 pyruvate → (S)-2-acetolactate + CO2 in the system. pyruvate:pyruvate acetaldehydetransferase (decarboxylating);alpha-acetolactate synthase;(S)-2-acetolactate synthase (EC 2.2.1.6), encoded by WP_005354922.1 or WP_005354936.1 or WP_005356985.1 or WP_005356988.1.

pyruvate fermentation to (R)-acetoin II
- H+ + 2 pyruvate → (S)-2-acetolactate + CO2 in the system. pyruvate:pyruvate acetaldehydetransferase (decarboxylating);alpha-acetolactate synthase;(S)-2-acetolactate synthase (EC 2.2.1.6), encoded by WP_005354922.1 or WP_005354936.1 or WP_005356985.1 or WP_005356988.1.

pyruvate fermentation to (S)-acetoin
- H+ + 2 pyruvate → (S)-2-acetolactate + CO2 in the system. pyruvate:pyruvate acetaldehydetransferase (decarboxylating);alpha-acetolactate synthase;(S)-2-acetolactate synthase (EC 2.2.1.6), encoded by WP_005354922.1 or WP_005354936.1 or WP_005356985.1 or WP_005356988.1.

pyruvate fermentation to isobutanol (engineered)
- H+ + 2 pyruvate → (S)-2-acetolactate + CO2 in the system. pyruvate:pyruvate acetaldehydetransferase (decarboxylating);alpha-acetolactate synthase;(S)-2-acetolactate synthase (EC 2.2.1.6), encoded by WP_005354922.1 or WP_005354936.1 or WP_005356985.1 or WP_005356988.1.
- (S)-2-acetolactate + NADPH + H+ → (2R)-2,3-dihydroxy-3-methylbutanoate + NADP+ in the system. (R)-2,3-dihydroxy-3-methylbutanoate isomeroreductase;(2R)-2,3-dihydroxy-3-methylbutanoate:NADP+ oxidoreductase (isomerizing) (EC 1.1.1.86), encoded by WP_005356989.1.

L-lysine fermentation to acetate and butanoate
- acetate + ATP ⇌ acetyl phosphate + ADP in the system. acetate kinase (EC 2.7.2.1), encoded by WP_005352580.1.
- acetyl-CoA + phosphate ⇌ acetyl phosphate + CoA in the system. phosphate acetyltransferase;phosphotransacetylase (EC 2.3.1.8), encoded by WP_005357161.1.

acetate and ATP formation from acetyl-CoA I
- acetate + ATP ⇌ acetyl phosphate + ADP in the system. acetate kinase (EC 2.7.2.1), encoded by WP_005352580.1.
- acetyl-CoA + phosphate ⇌ acetyl phosphate + CoA in the system. phosphate acetyltransferase;phosphotransacetylase (EC 2.3.1.8), encoded by WP_005357161.1.

gallate degradation III (anaerobic)
- acetate + ATP ⇌ acetyl phosphate + ADP in the system. acetate kinase (EC 2.7.2.1), encoded by WP_005352580.1.
- acetyl-CoA + phosphate ⇌ acetyl phosphate + CoA in the system. phosphate acetyltransferase;phosphotransacetylase (EC 2.3.1.8), encoded by WP_005357161.1.

glycine degradation (Stickland reaction)
- acetate + ATP ⇌ acetyl phosphate + ADP in the system. acetate kinase (EC 2.7.2.1), encoded by WP_005352580.1.

methanogenesis from acetate
- acetate + ATP ⇌ acetyl phosphate + ADP in the system. acetate kinase (EC 2.7.2.1), encoded by WP_005352580.1.
- acetyl-CoA + phosphate ⇌ acetyl phosphate + CoA in the system. phosphate acetyltransferase;phosphotransacetylase (EC 2.3.1.8), encoded by WP_005357161.1.

purine nucleobases degradation I (anaerobic)
- acetate + ATP ⇌ acetyl phosphate + ADP in the system. acetate kinase (EC 2.7.2.1), encoded by WP_005352580.1.
- 5-10-METHENYL-THF-GLU-N + H2O ⇌ FORMYL-THF-GLU-N + H+ in the system. methenyl tetrahydrofolate cyclohydrolase;methenyltetrahydrofolate cyclohydrolase;5,10-methenyltetrahydrofolate 5-hydrolase (decyclizing);5,10-methenyl-tetrahydropteroyl-[gamma-Glu] 5-hydrolase (decyclizing) (EC 3.5.4.9), encoded by WP_005355345.1.

pyruvate fermentation to acetate II
- acetate + ATP ⇌ acetyl phosphate + ADP in the system. acetate kinase (EC 2.7.2.1), encoded by WP_005352580.1.
- acetyl-CoA + phosphate ⇌ acetyl phosphate + CoA in the system. phosphate acetyltransferase;phosphotransacetylase (EC 2.3.1.8), encoded by WP_005357161.1.

2'-deoxy-alpha-D-ribose 1-phosphate degradation
- acetaldehyde + CoA + NAD+ ⇌ acetyl-CoA + NADH + H+ in the system. acetaldehyde dehydrogenase (acylating);acetaldehyde dehydrogenase (acetylating);acylating aldehyde dehydrogenase (EC 1.2.1.10), encoded by WP_005353916.1.

2-aminoethylphosphonate degradation I
- acetaldehyde + CoA + NAD+ ⇌ acetyl-CoA + NADH + H+ in the system. acetaldehyde dehydrogenase (acylating);acetaldehyde dehydrogenase (acetylating);acylating aldehyde dehydrogenase (EC 1.2.1.10), encoded by WP_005353916.1.

2-hydroxypenta-2,4-dienoate degradation
- acetaldehyde + CoA + NAD+ ⇌ acetyl-CoA + NADH + H+ in the system. acetaldehyde dehydrogenase (acylating);acetaldehyde dehydrogenase (acetylating);acylating aldehyde dehydrogenase (EC 1.2.1.10), encoded by WP_005353916.1.

L-threonine degradation IV
- acetaldehyde + CoA + NAD+ ⇌ acetyl-CoA + NADH + H+ in the system. acetaldehyde dehydrogenase (acylating);acetaldehyde dehydrogenase (acetylating);acylating aldehyde dehydrogenase (EC 1.2.1.10), encoded by WP_005353916.1.

triethylamine degradation
- acetaldehyde + CoA + NAD+ ⇌ acetyl-CoA + NADH + H+ in the system. acetaldehyde dehydrogenase (acylating);acetaldehyde dehydrogenase (acetylating);acylating aldehyde dehydrogenase (EC 1.2.1.10), encoded by WP_005353916.1.

palmitate biosynthesis I (animals and fungi)
- (R)-3-Hydroxydecanoyl-[acyl-carrier protein] → O-(S-2E-decenoylpantetheine-4'-phosphoryl)-L-serine residue + H2O in the system. (R)3-hydroxydecenoyl-[acp]-[acyl-carrier protein]hydro-lyase (trans-Delta2-decenoyl-[acyl-carrier-protein]-forming);(R)-3-hydroxydecanoyl-[acp] dehydratase;(3R)-3-hydroxydecanoyl-[acyl-carrier protein] dehydratase;3-hydroxydecanoyl-[acp] dehydrase;(3R)-3-hydroxydecanoyl-[acp] dehydratase;3-hydroxydecanoyl-[acyl-carrier-protein] dehydratase (EC 2.3.1.86, 2.3.1.85, 4.2.1.59), encoded by WP_005356464.1.

palmitate biosynthesis II (bacteria and plants)
- (R)-3-Hydroxydecanoyl-[acyl-carrier protein] → O-(S-2E-decenoylpantetheine-4'-phosphoryl)-L-serine residue + H2O in the system. (R)3-hydroxydecenoyl-[acp]-[acyl-carrier protein]hydro-lyase (trans-Delta2-decenoyl-[acyl-carrier-protein]-forming);(R)-3-hydroxydecanoyl-[acp] dehydratase;(3R)-3-hydroxydecanoyl-[acyl-carrier protein] dehydratase;3-hydroxydecanoyl-[acp] dehydrase;(3R)-3-hydroxydecanoyl-[acp] dehydratase;3-hydroxydecanoyl-[acyl-carrier-protein] dehydratase (EC 2.3.1.86, 2.3.1.85, 4.2.1.59), encoded by WP_005356464.1.
- Crotonyl-ACPs + NADH + H+ → Butyryl-ACP + NAD+ in the system. crotonyl-[acyl-carrier-protein] reductase (NADH);crotonyl-[acp] reductase (EC 1.3.1.9), encoded by WP_005356459.1.

glycogen biosynthesis III (from alpha-maltose 1-phosphate)
- alpha-maltose ⇌ alpha,alpha-trehalose in the system. trehalose synthase (EC 5.4.99.16), encoded by WP_005352219.1.
- alpha-D-glucopyranose 1-phosphate ⇌ D-glucose-6-phosphate in the system. phosphoglucomutase;alpha-phosphoglucomutase (EC 5.4.2.2), encoded by WP_005352671.1.

trehalose biosynthesis IV
- alpha-maltose ⇌ alpha,alpha-trehalose in the system. trehalose synthase (EC 5.4.99.16), encoded by WP_005352219.1.

(5Z)-dodecenoate biosynthesis II
- O-(S-2E-decenoylpantetheine-4'-phosphoryl)-L-serine residue ⇌ Cis-delta-3-decenoyl-ACPs in the system. trans-2-decenoyl-ACP isomerase;(2E)-dec-2-enoyl-[acp] isomerase;trans-2-decenoyl-[acyl-carrier-protein] isomerase;trans-2-decenoyl-[acyl-carrier protein] isomerase (EC 5.3.3.14), encoded by WP_005356464.1.
- Cis-delta-3-decenoyl-ACPs + Malonyl-acyl-carrierprotein- + H+ → Acyl carrier protein + CO2 + O-[S-3-oxo-(5Z-dodecenoylpantetheine)-4'-phosphoryl]-L-serine residue in the system. (5Z)-3-oxo-dodec-5-enoyl-[acp] synthase;beta-keto-cis-Delta5-dodecenoyl-[acp] synthase (EC 2.3.1.179, 2.3.1.41), encoded by WP_005356462.1. PMID 11566998.

D-serine metabolism
- L-serine → D-serine in the system. serine racemase (EC 5.1.1.18), encoded by WP_005353437.1.

vancomycin resistance II
- L-serine → D-serine in the system. serine racemase (EC 5.1.1.18), encoded by WP_005353437.1.
- ATP + D-alanine + D-serine → ADP + D-alanyl-D-serine + H+ + phosphate in the system. D-alanine--D-serine ligase;D-Alanine--D-Serine ligase (EC 6.3.2.35), encoded by WP_005355302.1.

beta-(1,4)-mannan degradation
- beta-D-mannosyl-(1rarr4)-D-glucose + phosphate ⇌ D-Glucose + alpha-D-mannose 1-phosphate in the system. 4-O-beta-D-mannosyl-D-glucose phosphorylase (EC 2.4.1.281), encoded by WP_005355333.1.

triclosan resistance
- NADH + H+ + trans-2,3-Dehydroacyl-[acyl-carrier protein] → NAD+ + Saturated-Fatty-Acyl-ACPs in the system. enoyl-[acyl-carrier-protein] reductase (NADH), encoded by WP_005356459.1.

di-trans,poly-cis-undecaprenyl phosphate biosynthesis
- 8 isopentenyl diphosphate + (2E,6E)-farnesyl diphosphate → 8 diphosphate + di-trans,octa-cis-undecaprenyl diphosphate in the system. di-trans,poly-cis-decaprenyl diphosphate:isopentenyl-diphosphate undecaprenylcistransferase (EC 2.5.1.31), encoded by WP_154646715.1.
- di-trans,octa-cis-undecaprenyl diphosphate + H2O → di-trans,octa-cis-undecaprenyl phosphate + H+ + phosphate in the system. undecaprenyl pyrophosphate phosphatase (EC 3.6.1.27), encoded by WP_005356751.1.

oleandomycin activation/inactivation
- glucosyl-oleandomycin + H2O → D-Glucose + oleandomycin in the system. glucosyl-oleandomycin glucohydrolase, encoded by WP_005354705.1. PMID 1530845.
- ATP + H2O → ADP + H+ + phosphate in the system. glucosyl-oleandomycin-exporting ATPase (EC 7.6.2.2), encoded by WP_005352309.1.

peptidoglycan biosynthesis II (staphylococci)
- UDP-N-acetyl-alpha-D-muramoyl-L-alanyl-gamma-D-glutamyl-L-lysyl-D-alanyl-D-alanine + di-trans,octa-cis-undecaprenyl phosphate ⇌ undecaprenyl-diphospho-N-acetylmuramoyl-L-alanyl-gamma-D-glutamyl-L-lysyl- D-alanyl-D-alanine + UMP in the system. UDP-N-acetylmuramoyl-L-alanyl-D-glutamyl-meso-2,6-diaminopimelyl-D-alanyl-D-alanine:di-trans,poly-cis-undecaprenyl phosphate phospho-N-acetylmuramoyl-pentapeptide-transferase (EC 2.7.8.13), encoded by WP_005357884.1.
- 2 ditrans,octacis-undecaprenyldiphospho-N-acetyl-(N-acetylglucosaminyl)muramoyl-L-alanyl-gamma-D-isoglutaminyl-L-lysyl-(glycyl)5-D-alanyl-D-alanine → a peptidoglycan dimer (S. aureus) + H+ + di-trans,octa-cis-undecaprenyl diphosphate in the system. peptidoglycan glycosyltransferase (EC 2.4.1.129), encoded by WP_005357301.1.

peptidoglycan biosynthesis IV (Enterococcus faecium)
- UDP-N-acetyl-alpha-D-muramoyl-L-alanyl-gamma-D-glutamyl-L-lysyl-D-alanyl-D-alanine + di-trans,octa-cis-undecaprenyl phosphate ⇌ undecaprenyl-diphospho-N-acetylmuramoyl-L-alanyl-gamma-D-glutamyl-L-lysyl- D-alanyl-D-alanine + UMP in the system. UDP-N-acetylmuramoyl-L-alanyl-D-glutamyl-meso-2,6-diaminopimelyl-D-alanyl-D-alanine:di-trans,poly-cis-undecaprenyl phosphate phospho-N-acetylmuramoyl-pentapeptide-transferase (EC 2.7.8.13), encoded by WP_005357884.1.

fatty acid biosynthesis initiation II
- acetyl-CoA + Acyl carrier protein ⇌ Acetyl-ACP + CoA in the system. [acyl-carrier-protein] S-acetyltransferase;acetyl CoA:ACP transacylase;acetyl-CoA:ACP transacylase (EC 2.3.1.86, 2.3.1.85, 2.3.1.38), encoded by WP_005356458.1.

superpathway of fatty acid biosynthesis initiation (E. coli)
- acetyl-CoA + Acyl carrier protein ⇌ Acetyl-ACP + CoA in the system. [acyl-carrier-protein] S-acetyltransferase;acetyl CoA:ACP transacylase;acetyl-CoA:ACP transacylase (EC 2.3.1.86, 2.3.1.85, 2.3.1.38), encoded by WP_005356458.1.

fatty acid elongation -- saturated
- NADH + H+ + trans-2,3-Dehydroacyl-[acyl-carrier protein] → NAD+ + Saturated-Fatty-Acyl-ACPs in the system. enoyl-[acyl-carrier-protein] reductase (NADH);2,3,4-saturated-fatty-acid-[acp] reductase;2,3,4-saturated fatty acyl-[acp]:NAD+ oxidoreductase (EC 1.3.1.9), encoded by WP_005356459.1.

photosynthetic 3-hydroxybutanoate biosynthesis (engineered)
- 2-phospho-D-glycerate ⇌ 3-phospho-D-glycerate in the system. 2,3-bisphosphoglycerate-independent phosphoglycerate mutase;2,3-bisphosphoglycerate-dependent phosphoglycerate mutase;cofactor-independent phosphoglycerate mutase (EC 5.4.2.12), encoded by WP_005357434.1 or WP_015567038.1.
- ADP + phosphoenolpyruvate + H+ → ATP + pyruvate in the system. pyruvate kinase (EC 2.7.1.40), encoded by WP_005357787.1.

chitin derivatives degradation
- Chitobiose + phosphate ⇌ N-acetyl-alpha-D-glucosamine 1-phosphate + N-Acetyl-D-glucosamine in the system. N,N'-diacetylchitobiose phosphorylase (EC 2.4.1.280), encoded by WP_005353869.1.

biotin-carboxyl carrier protein assembly
- acetyl-CoA + a [BCCP dimer]-N6-carboxybiotinyl-L-lysine → malonyl-CoA + a [BCCP dimer]-N6-biotinyl-L-lysine in the system. acetyl-CoA carboxyltransferase;acetyl-CoA carboxylase;acetyl-CoA carboxytransferase;acetyl/propionyl-coa carboxylase alpha chain;Biotin carboxylase;acetyl CoA carboxytransferase (EC 2.1.3.15), encoded by WP_005356467.1 or WP_005356468.1.
- ATP + hydrogencarbonate + a [BCCP dimer]-N6-biotinyl-L-lysine → ADP + H+ + phosphate + a [BCCP dimer]-N6-carboxybiotinyl-L-lysine in the system. biotin carboxylase;Biotin carboxylase (EC 6.3.4.14), encoded by WP_005356466.1.

candicidin biosynthesis
- acetyl-CoA + a [BCCP dimer]-N6-carboxybiotinyl-L-lysine → malonyl-CoA + a [BCCP dimer]-N6-biotinyl-L-lysine in the system. acetyl-CoA carboxyltransferase;acetyl-CoA carboxylase;acetyl-CoA carboxytransferase;acetyl/propionyl-coa carboxylase alpha chain;Biotin carboxylase;acetyl CoA carboxytransferase (EC 2.1.3.15), encoded by WP_005356467.1 or WP_005356468.1.

glyoxylate assimilation
- acetyl-CoA + a [BCCP dimer]-N6-carboxybiotinyl-L-lysine → malonyl-CoA + a [BCCP dimer]-N6-biotinyl-L-lysine in the system. acetyl-CoA carboxyltransferase;acetyl-CoA carboxylase;acetyl-CoA carboxytransferase;acetyl/propionyl-coa carboxylase alpha chain;Biotin carboxylase;acetyl CoA carboxytransferase (EC 2.1.3.15), encoded by WP_005356467.1 or WP_005356468.1.
- ATP + hydrogencarbonate + a [BCCP dimer]-N6-biotinyl-L-lysine → ADP + H+ + phosphate + a [BCCP dimer]-N6-carboxybiotinyl-L-lysine in the system. biotin carboxylase;Biotin carboxylase (EC 6.3.4.14), encoded by WP_005356466.1.

acetone degradation III (to propane-1,2-diol)
- NAD+ + (S)-propane-1,2-diol ⇌ acetol + NADH + H+ in the system. L-1,2-propanediol dehydrogenase;L-1,2-propanediol reductase, encoded by WP_026347361.1.

fatty acid biosynthesis (plant mitochondria)
- Acyl carrier protein + malonyl-CoA → CoA + Malonyl-acyl-carrierprotein- in the system. malonyl CoA-acyl carrier protein transacylase;[acyl-carrier-protein] S-malonyltransferase;[acp] S-malonyltransferase;malonyl-CoA:ACP transacylase;[acyl-carrier protein] S-malonyltransferase;malonyl CoA-acyl carrier protein transacylase, mitochondrial;malonyl-CoA:[acyl-carrier protein] S-malonyltransferase (EC 2.3.1.86, 2.3.1.85, 2.3.1.39), encoded by WP_005356456.1.

mupirocin biosynthesis
- Acyl carrier protein + malonyl-CoA → CoA + Malonyl-acyl-carrierprotein- in the system. malonyl CoA-acyl carrier protein transacylase;[acyl-carrier-protein] S-malonyltransferase;[acp] S-malonyltransferase;malonyl-CoA:ACP transacylase;[acyl-carrier protein] S-malonyltransferase;malonyl CoA-acyl carrier protein transacylase, mitochondrial;malonyl-CoA:[acyl-carrier protein] S-malonyltransferase (EC 2.3.1.86, 2.3.1.85, 2.3.1.39), encoded by WP_005356456.1.

octanoyl-[acyl-carrier protein] biosynthesis (mitochondria, yeast)
- Acyl carrier protein + malonyl-CoA → CoA + Malonyl-acyl-carrierprotein- in the system. malonyl CoA-acyl carrier protein transacylase;[acyl-carrier-protein] S-malonyltransferase;[acp] S-malonyltransferase;malonyl-CoA:ACP transacylase;[acyl-carrier protein] S-malonyltransferase;malonyl CoA-acyl carrier protein transacylase, mitochondrial;malonyl-CoA:[acyl-carrier protein] S-malonyltransferase (EC 2.3.1.86, 2.3.1.85, 2.3.1.39), encoded by WP_005356456.1.

peptidoglycan biosynthesis V (beta-lactam resistance)
- UDP-N-acetyl-alpha-D-muramoyl-L-alanyl-gamma-D-glutamyl-L-lysyl-D-alanyl-D-alanine + H2O → UDP-N-acetyl-alpha-D-muramoyl-L-alanyl-gamma-D-glutamyl-L-lysyl-D-alanine + D-alanine in the system. D-alanyl-D-alanine carboxypeptidase (EC 3.4.17.14), encoded by WP_005355169.1 or WP_005355942.1.

sucrose degradation I (sucrose phosphotransferase)
- sucrose 6G-phosphate + H2O → beta-D-fructofuranose + beta-D-glucose 6-phosphate in the system. sucrose hydrolase;sucrase;sucrose-6-phosphate hydrolase, encoded by WP_005357607.1.

Entner-Doudoroff pathway II (non-phosphorylative)
- ADP + phosphoenolpyruvate + H+ → ATP + pyruvate in the system. pyruvate kinase (EC 2.7.1.40), encoded by WP_005357787.1.
- CoA + 2 Oxidized-ferredoxins + pyruvate ⇌ acetyl-CoA + CO2 + H+ + 2 Reduced-ferredoxins in the system. pyruvate synthase;pyruvate:ferredoxin oxidoreductase;pyruvate ferredoxin oxidoreductase;pyruvate-ferredoxin oxidoreductase (EC 1.2.7.1), encoded by WP_026347346.1.

L-glutamate degradation VII (to butanoate)
- CoA + 2 Oxidized-ferredoxins + pyruvate ⇌ acetyl-CoA + CO2 + H+ + 2 Reduced-ferredoxins in the system. pyruvate synthase;pyruvate:ferredoxin oxidoreductase;pyruvate ferredoxin oxidoreductase;pyruvate-ferredoxin oxidoreductase (EC 1.2.7.1), encoded by WP_026347346.1.

isopropanol biosynthesis (engineered)
- CoA + 2 Oxidized-ferredoxins + pyruvate ⇌ acetyl-CoA + CO2 + H+ + 2 Reduced-ferredoxins in the system. pyruvate synthase;pyruvate:ferredoxin oxidoreductase;pyruvate ferredoxin oxidoreductase;pyruvate-ferredoxin oxidoreductase (EC 1.2.7.1), encoded by WP_026347346.1.

pyruvate fermentation to acetate I
- CoA + 2 Oxidized-ferredoxins + pyruvate ⇌ acetyl-CoA + CO2 + H+ + 2 Reduced-ferredoxins in the system. pyruvate synthase;pyruvate:ferredoxin oxidoreductase;pyruvate ferredoxin oxidoreductase;pyruvate-ferredoxin oxidoreductase (EC 1.2.7.1), encoded by WP_026347346.1.

pyruvate fermentation to acetate III
- CoA + 2 Oxidized-ferredoxins + pyruvate ⇌ acetyl-CoA + CO2 + H+ + 2 Reduced-ferredoxins in the system. pyruvate synthase;pyruvate:ferredoxin oxidoreductase;pyruvate ferredoxin oxidoreductase;pyruvate-ferredoxin oxidoreductase (EC 1.2.7.1), encoded by WP_026347346.1.

pyruvate fermentation to acetate VI
- CoA + 2 Oxidized-ferredoxins + pyruvate ⇌ acetyl-CoA + CO2 + H+ + 2 Reduced-ferredoxins in the system. pyruvate synthase;pyruvate:ferredoxin oxidoreductase;pyruvate ferredoxin oxidoreductase;pyruvate-ferredoxin oxidoreductase (EC 1.2.7.1), encoded by WP_026347346.1.

pyruvate fermentation to acetate VII
- CoA + 2 Oxidized-ferredoxins + pyruvate ⇌ acetyl-CoA + CO2 + H+ + 2 Reduced-ferredoxins in the system. pyruvate synthase;pyruvate:ferredoxin oxidoreductase;pyruvate ferredoxin oxidoreductase;pyruvate-ferredoxin oxidoreductase (EC 1.2.7.1), encoded by WP_026347346.1.

pyruvate fermentation to acetone
- CoA + 2 Oxidized-ferredoxins + pyruvate ⇌ acetyl-CoA + CO2 + H+ + 2 Reduced-ferredoxins in the system. pyruvate synthase;pyruvate:ferredoxin oxidoreductase;pyruvate ferredoxin oxidoreductase;pyruvate-ferredoxin oxidoreductase (EC 1.2.7.1), encoded by WP_026347346.1.

pyruvate fermentation to butanoate
- CoA + 2 Oxidized-ferredoxins + pyruvate ⇌ acetyl-CoA + CO2 + H+ + 2 Reduced-ferredoxins in the system. pyruvate synthase;pyruvate:ferredoxin oxidoreductase;pyruvate ferredoxin oxidoreductase;pyruvate-ferredoxin oxidoreductase (EC 1.2.7.1), encoded by WP_026347346.1.

pyruvate fermentation to hexanol (engineered)
- CoA + 2 Oxidized-ferredoxins + pyruvate ⇌ acetyl-CoA + CO2 + H+ + 2 Reduced-ferredoxins in the system. pyruvate synthase;pyruvate:ferredoxin oxidoreductase;pyruvate ferredoxin oxidoreductase;pyruvate-ferredoxin oxidoreductase (EC 1.2.7.1), encoded by WP_026347346.1.

reductive monocarboxylic acid cycle
- CoA + 2 Oxidized-ferredoxins + pyruvate ⇌ acetyl-CoA + CO2 + H+ + 2 Reduced-ferredoxins in the system. pyruvate synthase;pyruvate:ferredoxin oxidoreductase;pyruvate ferredoxin oxidoreductase;pyruvate-ferredoxin oxidoreductase (EC 1.2.7.1), encoded by WP_026347346.1.
- acetyl-CoA + formate ⇌ CoA + pyruvate in the system. pyruvate formate-lyase;pyruvate formate lyase (EC 2.3.1.54), encoded by WP_005355154.1.

gondoate biosynthesis (anaerobic)
- 11Z-3-oxo-icos-11-enoyl-ACPs + NADPH + H+ → 3R-11Z-3-hydroxy-icos-11-enoyl-ACPs + NADP+ in the system. (11Z)-3-oxo-icos-11-enoyl-[acp] reductase (EC 1.1.1.100), encoded by WP_005356461.1.

methanofuran biosynthesis
- (5-formylfuran-3-yl)methyl phosphate + L-alanine → [5-(aminomethyl)furan-3-yl]methyl phosphate + pyruvate in the system. 2-furaldehyde phosphate aminotransferase (EC 2.6.1.108), encoded by WP_005353102.1.

gallate biosynthesis
- 3-dehydroquinate ⇌ 3-dehydroshikimate + H2O in the system. 3-dehydroquinate dehydratase (EC 4.2.1.10), encoded by WP_005357863.1.

quinate degradation I
- 3-dehydroquinate ⇌ 3-dehydroshikimate + H2O in the system. 3-dehydroquinate dehydratase (EC 4.2.1.10), encoded by WP_005357863.1.

quinate degradation II
- 3-dehydroquinate ⇌ 3-dehydroshikimate + H2O in the system. 3-dehydroquinate dehydratase (EC 4.2.1.10), encoded by WP_005357863.1.

poly(3-O-beta-D-glucopyranosyl-N-acetylgalactosamine 1-phosphate) wall teichoic acid biosynthesis
- CTP + sn-glycerol 3-phosphate + H+ → CDP-glycerol + diphosphate in the system. glycerol-3-phosphate cytidylyltransferase (EC 2.7.7.39), encoded by WP_015566196.1.

poly(glycerol phosphate) wall teichoic acid biosynthesis
- CTP + sn-glycerol 3-phosphate + H+ → CDP-glycerol + diphosphate in the system. glycerol-3-phosphate cytidylyltransferase (EC 2.7.7.39), encoded by WP_015566196.1.

poly(ribitol phosphate) wall teichoic acid biosynthesis I (B. subtilis)
- CTP + sn-glycerol 3-phosphate + H+ → CDP-glycerol + diphosphate in the system. glycerol-3-phosphate cytidylyltransferase (EC 2.7.7.39), encoded by WP_015566196.1.
- ATP + H2O → ADP + H+ + phosphate in the system. teichoic acid transporter, encoded by WP_005354091.1 or WP_005355165.1.

poly(ribitol phosphate) wall teichoic acid biosynthesis II (S. aureus)
- CTP + sn-glycerol 3-phosphate + H+ → CDP-glycerol + diphosphate in the system. glycerol-3-phosphate cytidylyltransferase (EC 2.7.7.39), encoded by WP_015566196.1.